One subsystem of 1946503.0 (lanl/friendlyNets), a genome-scale metabolic model of Faecalibacterium sp. UBA1360: 10 reactions and 7 genes.
The model file names no subsystems; reactions are grouped by the subsystem or pathway that their identifiers have in BiGG, VMH, KEGG or MetaCyc, so a group may be only a fragment of its pathway.

1. 5-methyltetrahydrofolate:NADP+ oxidoreductase, EC 1.5.1.20
   5-Methyltetrahydrofolate + NADP <=> 5-10-Methylenetetrahydrofolate + NADPH + H+  (cytosol)
   Genes: WP_118529241.1

2. 5,10-methylenetetrahydrofolate:NADP+ oxidoreductase, EC 1.5.1.5
   NADP + 5-10-Methylenetetrahydrofolate <=> 5-10-Methenyltetrahydrofolate + NADPH  (cytosol)
   Genes: WP_118527280.1

3. 5,10-Methenyltetrahydrofolate 5-hydrolase(decyclizing), EC 3.5.4.9
   H2O + 5-10-Methenyltetrahydrofolate <=> H+ + 10-Formyltetrahydrofolate  (cytosol)
   Genes: WP_118527280.1

4. 5-Formiminotetrahydrofolate ammonia-lyase (cyclizing), EC 4.3.1.4
   NH3 + 5-10-Methenyltetrahydrofolate => 5-Formiminotetrahydrofolate + 2 H+  (cytosol)
   Genes: WP_118527278.1

5. rxn03005, EC 2.1.2.2
   N-Formyl-GAR + 2 H+ + Tetrahydrofolate <=> GAR + H2O + 5-10-Methenyltetrahydrofolate  (cytosol)
   Genes: WP_005944461.1

6. S-Aminomethyldihydrolipoylprotein:(6S)-tetrahydrofolate aminomethyltransferase (ammonia-forming), EC 2.1.2.10
   H2O + 5-10-Methenyltetrahydrofolate <=> H+ + 5-Formyltetrahydrofolate  (cytosol)
   Genes: WP_005942005.1

7. 5-Formyltetrahydrofolate cyclo-ligase (ADP-forming), EC 6.3.3.2
   5-Formyltetrahydrofolate + ATP => ADP + Phosphate + 5-10-Methenyltetrahydrofolate  (cytosol)
   Genes: WP_097777765.1

8. Dihydrofolate:NADP+ oxidoreductase, EC 1.5.1.3
   Folate + NADPH + H+ => NADP + Dihydrofolate  (cytosol)

9. 5,6,7,8-Tetrahydrofolate:NADP+ oxidoreductase, EC 1.5.1.3
   NADPH + H+ + Dihydrofolate => NADP + Tetrahydrofolate  (cytosol)

10. Formate:tetrahydrofolate ligase (ADP-forming), EC 6.3.4.3
   ATP + Formate + Tetrahydrofolate => ADP + Phosphate + 10-Formyltetrahydrofolate  (cytosol)
   Genes: WP_118526298.1

Genes: WP_118529241.1, WP_118527280.1, WP_118527278.1, WP_097777765.1, WP_118526298.1, WP_005944461.1, WP_005942005.1

Subsystem: One carbon pool by folate